One subsystem of Generated by homology with MetaCyc database (JunGeng/Microbiota-D3), a genome-scale metabolic model of an organism or community that the file does not name: 3 reactions and 3 genes.

1. adenosine deaminase, EC 3.5.4.4
   adenosine + H+ + H2O -> ammonium + inosine  (system)
   Genes: WP_024854209.1

2. inosine phosphorylase, EC 2.4.2.1
   inosine + phosphate <-> hypoxanthine + alpha-D-ribose-1-phosphate  (system)
   Genes: WP_024854207.1
   Evidence: PMID 11337031

3. hypoxanthine phosphoribosyltransferase, EC 2.4.2.8
   hypoxanthine + 5-phospho-alpha-D-ribose 1-diphosphate -> IMP + diphosphate  (system)
   Genes: WP_024853850.1

Subsystem: adenine and adenosine salvage III